ST32123_grampos_2022gapclosed (jeremymchacon/comets_protocols): Glycine, serine, alanine, and threonine metabolism
Organism: an organism or community that the file does not name
4 reactions and 8 genes.
The model file names no subsystems; reactions are grouped by the subsystem or pathway that their identifiers have in BiGG, VMH, KEGG or MetaCyc, so a group may be only a fragment of its pathway.

reaction | equation | compartment | EC | gene rule | PMID
GLYATi: Glycine C acetyltransferase  irreversible | L-2-Amino-3-oxobutanoate + CoA -> Acetyl-CoA + Glycine | cytosol | 2.3.1.37 | ST2782293959 | -
HSDx | L-Homoserine + NAD+ <-> L-Aspartate 4-semialdehyde + H+ + NADH | cytosol | 1.1.1.3 | ST2782292389 | -
THRA2i: L-allo-Threonine Aldolase | L-Allo-threonine -> Acetaldehyde + Glycine | cytosol | 4.1.2.5 | G_ST2782286724 or ST2782291449 or ST2782291841 or ST2782294058 | -
THRAi: Threonine aldolase | L-Threonine -> Acetaldehyde + Glycine | cytosol | 4.1.2.5 | G_ST2782291449 or ST2782291841 or ST2782292399 or ST2782294058 | -